Pathway: Phenylalanine metabolism - Edwardsiella piscicida C07-087
KEGG pathway etc00360
Organism: Edwardsiella piscicida C07-087 (Prokaryotes > Bacteria > Enterobacteria > Edwardsiella)
Derived from the reference map by orthology, which does not show that the pathway is active here.
Class: Metabolism > Amino acid metabolism

## Reactions
Phenylpyruvate <=> L-Phenylalanine. L-Phenylalanine + 2-Oxoglutarate <=> Phenylpyruvate + L-Glutamate (R00694, EC 2.6.1.1, 2.6.1.57, 2.6.1.9). Catalysed by aspartate aminotransferase: ETAC_05880; histidinol-phosphate aminotransferase: ETAC_01990, ETAC_10760; aromatic-amino-acid transaminase: ETAC_15175.
D-Phenylalanine => Phenylpyruvate. D-Phenylalanine + H2O + Quinone <=> Phenylpyruvate + Ammonia + Hydroquinone (R01374, EC 1.4.5.1). Catalysed by D-amino-acid dehydrogenase: ETAC_06930.
L-Phenylalanine => 2-Phenylacetamide. L-Phenylalanine + Oxygen <=> 2-Phenylacetamide + CO2 (R00698, EC 1.11.1.21). Catalysed by catalase-peroxidase: ETAC_04265.
